One subsystem of Achromobacter xylosoxidans GCA_001275865.1 (cristalzucsd/Achromobacter_xylosoxidans), a genome-scale metabolic model of Achromobacter xylosoxidans: 113 reactions and 66 genes.
The model file names no subsystems; reactions are grouped by the subsystem or pathway that their identifiers have in BiGG, VMH, KEGG or MetaCyc, so a group may be only a fragment of its pathway.

1. Phosphoglucosamine mutase, EC 5.4.2.10
   D-Glucosamine 1-phosphate ⇌ D-Glucosamine 6-phosphate  (cytoplasm)
   Genes: G_KOQ42538__46__1
   Rhea 23427, 23425; KEGG R02060; MetaNetX MNXR102526

2. UTP-glucose-1-phosphate uridylyltransferase (irreversible), EC 2.7.7.9, 2.7.7.64
   H+ + UTP + D-Glucose 1-phosphate → Diphosphate + UDPglucose  (cytoplasm)
   Genes: G_KOQ48447__46__1
   Rhea 19889, 19892; KEGG R00289; MetaNetX MNXR143121

3. UDPglucose 6-dehydrogenase, EC 1.1.1.22
   2 NAD+ + UDPglucose + H2O → 3 H+ + 2 NADH + UDP-D-glucuronate  (cytoplasm)
   Genes: G_KOQ46433__46__1 or G_KOQ39118__46__1
   Rhea 23598, 23599; KEGG R00286; MetaNetX MNXR141783

4. Undecaprenyl-phosphate glucose phosphotransferase
   UDPglucose + Undecaprenyl phosphate ⇌ Undecaprenol-diphosphate-glucose + UMP  (cytoplasm)
   Genes: G_KOQ50026__46__1

5. Glucosamine-1-phosphate N-acetyltransferase, EC 2.3.1.4, 2.3.1.157
   D-Glucosamine 1-phosphate + Acetyl-CoA → H+ + N-Acetyl-D-glucosamine 1-phosphate + CoA  (cytoplasm)
   Genes: G_KOQ46435__46__1
   MetaNetX MNXR99841

6. UDP-N-acetylglucosamine diphosphorylase, EC 2.7.7.23
   H+ + N-Acetyl-D-glucosamine 1-phosphate + UTP → Diphosphate + UDP-N-acetyl-D-glucosamine  (cytoplasm)
   Genes: G_KOQ46435__46__1
   MetaNetX MNXR105033

7. UDP-N-acetylglucosamine 1-carboxyvinyltransferase, EC 2.5.1.7
   Phosphoenolpyruvate + UDP-N-acetyl-D-glucosamine → Phosphate + UDP-N-acetyl-3-O-(1-carboxyvinyl)-D-glucosamine  (cytoplasm)
   Genes: G_KOQ36847__46__1 or G_KOQ51037__46__1
   Rhea 18681, 18682; KEGG R00660; MetaNetX MNXR105032

8. UDP-N-acetylenolpyruvoylglucosamine reductase, EC 1.3.1.98
   H+ + UDP-N-acetyl-3-O-(1-carboxyvinyl)-D-glucosamine + NADPH → UDP-N-acetylmuramate + NADP+  (cytoplasm)
   Genes: G_KOQ40570__46__1
   Rhea 12251, 12250; KEGG R03192; MetaNetX MNXR141027

9. UDP-N-acetylmuramoyl-L-alanine synthetase, EC 6.3.2.8
   UDP-N-acetylmuramate + ATP + L-Alanine → H+ + ADP + Phosphate + UDP-N-acetylmuramoyl-L-alanine  (cytoplasm)
   Genes: G_KOQ48530__46__1
   Rhea 23372, 23374; KEGG R03193; MetaNetX MNXR141024

10. UDP-N-acetylmuramoyl-L-alanyl-D-glutamate synthetase, EC 6.3.2.9
   ATP + UDP-N-acetylmuramoyl-L-alanine + D-Glutamate → H+ + ADP + Phosphate + UDP-N-acetylmuramoyl-L-alanyl-D-glutamate  (cytoplasm)
   Genes: G_KOQ48527__46__1
   Rhea 16430, 16429; KEGG R02783; MetaNetX MNXR105038

11. UDP-N-acetylmuramoyl-L-alanyl-D-glutamyl-meso-2,6-diaminopimelate synthetase, EC 6.3.2.13
   ATP + Meso-2,6-Diaminoheptanedioate + UDP-N-acetylmuramoyl-L-alanyl-D-glutamate → H+ + ADP + Phosphate + UDP-N-acetylmuramoyl-L-alanyl-D-gamma-glutamyl-meso-2,6-diaminopimelate  (cytoplasm)
   Genes: G_KOQ48525__46__1
   MetaNetX MNXR105013

12. UDP-N-acetylmuramoyl-L-alanyl-D-glutamyl-meso-2,6-diaminopimeloyl-D-alanyl-D-alanine synthetase, EC 6.3.2.10
   ATP + UDP-N-acetylmuramoyl-L-alanyl-D-gamma-glutamyl-meso-2,6-diaminopimelate + D-Alanyl-D-alanine → H+ + ADP + Phosphate + UDP-N-acetylmuramoyl-L-alanyl-D-glutamyl-meso-2,6-diaminopimeloyl-D-alanyl-D-alanine  (cytoplasm)
   Genes: G_KOQ48525__46__1
   MetaNetX MNXR105094

13. Phospho-N-acetylmuramoyl-pentapeptide-transferase (meso-2,6-diaminopimelate), EC 2.7.8.13
   UDP-N-acetylmuramoyl-L-alanyl-D-glutamyl-meso-2,6-diaminopimeloyl-D-alanyl-D-alanine + Undecaprenyl phosphate → UMP + Undecaprenyl-diphospho-N-acetylmuramoyl-L-alanyl-D-glutamyl-meso-2,6-diaminopimeloyl-D-alanyl-D-alanine  (cytoplasm)
   Genes: G_KOQ48526__46__1
   MetaNetX MNXR102373

14. UDP-N-acetylglucosamine-N-acetylmuramyl-(pentapeptide)pyrophosphoryl-undecaprenol N-acetylglucosamine transferase, EC 2.4.1.227
   Undecaprenyl-diphospho-N-acetylmuramoyl-L-alanyl-D-glutamyl-meso-2,6-diaminopimeloyl-D-alanyl-D-alanine + UDP-N-acetyl-D-glucosamine → H+ + Undecaprenyl-diphospho-N-acetylmuramoyl-(N-acetylglucosamine)-L-ala-D-glu-meso-2,6-diaminopimeloyl-D-ala-D-ala + UDP  (cytoplasm)
   Genes: G_KOQ48529__46__1
   Rhea 31228, 31227; KEGG R05032, R06174; MetaNetX MNXR139325

15. UDP-N-acetylglucosamine 2-epimerase, EC 5.1.3.14
   UDP-N-acetyl-D-glucosamine ⇌ UDP-N-acetyl-D-mannosamine  (cytoplasm)
   Genes: G_KOQ40032__46__1
   Rhea 17214, 17215; KEGG R00420; MetaNetX MNXR141025

16. UDP-N-acetyl-D-mannosamine oxidoreductase, EC 1.1.1.336
   2 NAD+ + UDP-N-acetyl-D-mannosamine + H2O → 3 H+ + UDP-N-acetyl-D-mannosaminouronate + 2 NADH  (cytoplasm)
   Genes: G_KOQ50975__46__1
   Rhea 25782, 25780; KEGG R03317; MetaNetX MNXR141283

17. UDP-N-acetylglucosamine:undecaprenylphosphate N-acetylglucosamine -1-phosphate transferase
   UDP-N-acetyl-D-glucosamine + Undecaprenyl phosphate → UMP + Undecaprenyl diphospho N-acetyl-glucosamine  (cytoplasm)
   Genes: G_KOQ50969__46__1
   MetaNetX MNXR95251

18. Glutamine-fructose-6-phosphate transaminase, EC 2.6.1.16
   L-Glutamine + D-Fructose 6-phosphate → L-Glutamate + D-Glucosamine 6-phosphate  (cytoplasm)
   Genes: G_KOQ46430__46__1
   MetaNetX MNXR100107

19. Glutamate racemase, EC 5.1.1.3
   D-Glutamate ⇌ L-Glutamate  (cytoplasm)
   Genes: G_KOQ39407__46__1
   Rhea 12813, 12814; KEGG R00260; MetaNetX MNXR100288

20. Mannose-1-phosphate guanylyltransferase (GDP), EC 2.7.7.22
   H+ + D-Mannose 1-phosphate + GDP → Phosphate + GDP-D-mannose  (cytoplasm)
   Genes: G_KOQ50025__46__1
   Rhea 12906, 12908; KEGG R00883; MetaNetX MNXR101376

21. GDP-D-mannose dehydratase, EC 4.2.1.47
   GDP-D-mannose → H2O + GDP-4-dehydro-6-deoxy-D-mannose  (cytoplasm)
   Genes: G_KOQ50024__46__1
   Rhea 23823, 23822; KEGG R00888; MetaNetX MNXR100377

22. GDP-4-dehydro-6-deoxy-D-mannose epimerase, EC 5
   GDP-4-dehydro-6-deoxy-D-mannose → GDP-4-oxo-L-fucose  (cytoplasm)
   Genes: G_KOQ50023__46__1
   MetaNetX MNXR100087

23. GDP-4-oxo-L-fucose reductase, EC 1.1.1.271
   H+ + GDP-4-oxo-L-fucose + NADPH → NADP+ + GDP-L-fucose  (cytoplasm)
   Genes: G_KOQ50023__46__1
   MetaNetX MNXR100393

24. GDP-mannose mannosyl hydrolase
   GDP-D-mannose + H2O → H+ + GDP + D-Mannose  (cytoplasm)
   Genes: G_KOQ50038__46__1
   Rhea 28102, 28104; MetaNetX MNXR100091

25. Myo-inositol 1-phosphatase, EC 3.1.3.25
   1D-myo-Inositol 1-phosphate + H2O → Phosphate + Myo-Inositol  (cytoplasm)
   Genes: G_KOQ40662__46__1 or G_KOQ50537__46__1
   Rhea 27670, 27671; KEGG R01185; MetaNetX MNXR101570

26. Fatty-acid-CoA ligase (hexadecanoate transport via vectoral Co-A coupling)
   Hexadecanoate (n-C16:0) [periplasm] + H+ [periplasm] + ATP [cytoplasm] + CoA [cytoplasm] → H+ [cytoplasm] + Diphosphate [cytoplasm] + Palmitoyl-CoA (n-C16:0CoA) [cytoplasm] + AMP [cytoplasm]
   Genes: G_KOQ37503__46__1 or G_KOQ52110__46__1 or G_KOQ47452__46__1 or G_KOQ50775__46__1 or G_KOQ50762__46__1 or G_KOQ50818__46__1 or G_KOQ51714__46__1 or G_KOQ45579__46__1 or G_KOQ44022__46__1 or G_KOQ46114__46__1 or G_KOQ43391__46__1 or G_KOQ48259__46__1 or G_KOQ38205__46__1 or G_KOQ38205__46__1 or G_KOQ41816__46__1 or G_KOQ46529__46__1 or G_KOQ51968__46__1
   Rhea 51716, 51719; MetaNetX MNXR99155

27. Fatty-acid-CoA thioesterase (hexadecanoate), EC 3.1.2.22, 3.1.2.2
   Palmitoyl-CoA (n-C16:0CoA) + H2O → H+ + Hexadecanoate (n-C16:0) + CoA  (cytoplasm)
   Genes: G_KOQ41677__46__1
   Rhea 16648, 16645; KEGG R01274; MetaNetX MNXR99131

28. Acyl-[acyl-carrier-protein] synthetase  (n-C16:0), EC 6.2.1.20
   ATP + Hexadecanoate (n-C16:0) + Acyl carrier protein → Diphosphate + AMP + Palmitoyl-ACP (n-C16:0ACP)  (cytoplasm)
   Genes: G_KOQ41104__46__1
   MetaNetX MNXR95142

29. 3-oxoacyl-[acyl-carrier-protein] synthase (n-C18:0), EC 2.3.1.41
   H+ + Malonyl-[acyl-carrier protein] + Palmitoyl-ACP (n-C16:0ACP) → 3-Oxooctadecanoyl-[acyl-carrier protein] + CO2 + Acyl carrier protein  (cytoplasm)
   Genes: G_KOQ43614__46__1 or G_KOQ43611__46__1 or G_KOQ49621__46__1
   MetaNetX MNXR94961

30. 3-oxoacyl-[acyl-carrier-protein] reductase (n-C18:0), EC 1.1.1.100
   H+ + NADPH + 3-Oxooctadecanoyl-[acyl-carrier protein] ⇌ (R)-3-Hydroxyoctadecanoyl-[acyl-carrier protein] + NADP+  (cytoplasm)
   Genes: G_KOQ41103__46__1 or G_KOQ43613__46__1
   MetaNetX MNXR94948

31. 3-hydroxyacyl-[acyl-carrier-protein] dehydratase (n-C18:0), EC 4.2.1.61, 4.2.1.-, 2.3.1.-
   (R)-3-Hydroxyoctadecanoyl-[acyl-carrier protein] → Trans-octadec-2-enoyl-[acyl-carrier protein] + H2O  (cytoplasm)
   Genes: G_KOQ50705__46__1
   KEGG R07764; MetaNetX MNXR94883

32. Enoyl-[acyl-carrier-protein] reductase (NADH) (n-C18:0), EC 1.3.1.9
   H+ + Trans-octadec-2-enoyl-[acyl-carrier protein] + NADH → NAD+ + Octadecanoyl-ACP (n-C18:0ACP)  (cytoplasm)
   Genes: G_KOQ51465__46__1 or G_KOQ42727__46__1 or G_KOQ42462__46__1
   MetaNetX MNXR97859

33. Enoyl-[acyl-carrier-protein] reductase (NADPH) (n-C18:0), EC 1.3.1.10
   H+ + Trans-octadec-2-enoyl-[acyl-carrier protein] + NADPH → NADP+ + Octadecanoyl-ACP (n-C18:0ACP)  (cytoplasm)
   Genes: G_KOQ50379__46__1 or G_KOQ36541__46__1
   MetaNetX MNXR97860

34. Acyl-[acyl-carrier-protein] synthetase (n-C14:0), EC 6.2.1.20
   ATP + Tetradecanoate (n-C14:0) + Acyl carrier protein → Diphosphate + AMP + Myristoyl-ACP (n-C14:0ACP)  (cytoplasm)
   Genes: G_KOQ41104__46__1
   MetaNetX MNXR95138

35. 3-oxoacyl-[acyl-carrier-protein] synthase (n-C16:0), EC 2.3.1.86
   H+ + Malonyl-[acyl-carrier protein] + Myristoyl-ACP (n-C14:0ACP) → 3-Oxohexadecanoyl-[acyl-carrier protein] + CO2 + Acyl carrier protein  (cytoplasm)
   Genes: G_KOQ41105__46__1
   MetaNetX MNXR94959

36. 3-oxoacyl-[acyl-carrier-protein] reductase (n-C16:0), EC 2.3.1.86, 2.3.1.-, 2.3.1.85, 1.1.1.100
   H+ + NADPH + 3-Oxohexadecanoyl-[acyl-carrier protein] ⇌ NADP+ + R-3-hydroxypalmitoyl-[acyl-carrier protein]  (cytoplasm)
   Genes: G_KOQ41103__46__1
   KEGG R04543; MetaNetX MNXR94946

37. 3-hydroxyacyl-[acyl-carrier-protein] dehydratase (n-C16:0), EC 2.3.1.85, 2.3.1.86, 4.2.1.61, 4.2.1.59, 2.3.1.-
   R-3-hydroxypalmitoyl-[acyl-carrier protein] → Trans-Hexadec-2-enoyl-[acyl-carrier protein] + H2O  (cytoplasm)
   Genes: G_KOQ43612__46__1 or G_KOQ50705__46__1
   KEGG R04544; MetaNetX MNXR94881

38. Enoyl-[acyl-carrier-protein] reductase (NADPH) (n-C16:0), EC 1.3.1.10
   H+ + Trans-Hexadec-2-enoyl-[acyl-carrier protein] + NADPH → NADP+ + Palmitoyl-ACP (n-C16:0ACP)  (cytoplasm)
   Genes: G_KOQ42462__46__1
   MetaNetX MNXR97856

39. Enoyl-[acyl-carrier-protein] reductase (NADH) (n-C16:0), EC 1.3.1.9
   H+ + Trans-Hexadec-2-enoyl-[acyl-carrier protein] + NADH → NAD+ + Palmitoyl-ACP (n-C16:0ACP)  (cytoplasm)
   Genes: G_KOQ51465__46__1 or G_KOQ42727__46__1 or G_KOQ42462__46__1
   MetaNetX MNXR97855

40. Acyl-[acyl-carrier-protein] synthetase  (n-C14:1), EC 6.2.1.20
   ATP + Tetradecenoate (n-C14:1) + Acyl carrier protein → Cis-tetradec-7-enoyl-[acyl-carrier protein] (n-C14:1) + Diphosphate + AMP  (cytoplasm)
   Genes: G_KOQ41104__46__1
   MetaNetX MNXR95141

41. 3-oxoacyl-[acyl-carrier-protein] synthase (n-C16:1), EC 2.3.1.41
   H+ + Cis-tetradec-7-enoyl-[acyl-carrier protein] (n-C14:1) + Malonyl-[acyl-carrier protein] → 3-oxo-cis-palm-9-eoyl-[acyl-carrier protein] + CO2 + Acyl carrier protein  (cytoplasm)
   Genes: G_KOQ43614__46__1 or G_KOQ43611__46__1 or G_KOQ49621__46__1
   MetaNetX MNXR94960

42. 3-oxoacyl-[acyl-carrier-protein] reductase (n-C16:1), EC 1.1.1.100
   H+ + 3-oxo-cis-palm-9-eoyl-[acyl-carrier protein] + NADPH → (R)-3-hydroxy-cis-palm-9-eoyl-[acyl-carrier protein] + NADP+  (cytoplasm)
   Genes: G_KOQ41103__46__1 or G_KOQ43613__46__1
   MetaNetX MNXR94947

43. 3-hydroxyacyl-[acyl-carrier-protein] dehydratase (n-C16:1), EC 4.2.1.61
   (R)-3-hydroxy-cis-palm-9-eoyl-[acyl-carrier protein] → Trans-3-cis-9-palmitoleoyl-[acyl-carrier protein] + H2O  (cytoplasm)
   Genes: G_KOQ50705__46__1
   MetaNetX MNXR94882

44. Enoyl-[acyl-carrier-protein] reductase (NADH) (n-C16:1), EC 1.3.1.9
   H+ + Trans-3-cis-9-palmitoleoyl-[acyl-carrier protein] + NADH → NAD+ + Cis-hexadec-9-enoyl-[acyl-carrier protein] (n-C16:1)  (cytoplasm)
   Genes: G_KOQ51465__46__1 or G_KOQ42727__46__1 or G_KOQ42462__46__1
   MetaNetX MNXR97857

45. 3-oxoacyl-[acyl-carrier-protein] synthase (n-C18:1), EC 2.3.1.179
   H+ + Cis-hexadec-9-enoyl-[acyl-carrier protein] (n-C16:1) + Malonyl-[acyl-carrier protein] → 3-oxo-cis-vacc-11-enoyl-[acyl-carrier protein] + CO2 + Acyl carrier protein  (cytoplasm)
   Genes: G_KOQ41105__46__1
   MetaNetX MNXR94962

46. 3-oxoacyl-[acyl-carrier-protein] reductase (n-C18:1), EC 1.1.1.100
   H+ + 3-oxo-cis-vacc-11-enoyl-[acyl-carrier protein] + NADPH → NADP+ + (R)-3-hydroxy-cis-vacc-11-enoyl-[acyl-carrier protein]  (cytoplasm)
   Genes: G_KOQ41103__46__1 or G_KOQ43613__46__1
   MetaNetX MNXR94949

47. 3-hydroxyacyl-[acyl-carrier-protein] dehydratase (n-C18:1), EC 4.2.1.61
   (R)-3-hydroxy-cis-vacc-11-enoyl-[acyl-carrier protein] → Trans-3-cis-11-vacceoyl-[acyl-carrier protein] + H2O  (cytoplasm)
   Genes: G_KOQ50705__46__1
   MetaNetX MNXR94884

48. Enoyl-[acyl-carrier-protein] reductase (NADH) (n-C18:1), EC 1.3.1.9
   H+ + Trans-3-cis-11-vacceoyl-[acyl-carrier protein] + NADH → NAD+ + Cis-octadec-11-enoyl-[acyl-carrier protein] (n-C18:1)  (cytoplasm)
   Genes: G_KOQ51465__46__1 or G_KOQ42727__46__1 or G_KOQ42462__46__1
   MetaNetX MNXR97861

49. Enoyl-[acyl-carrier-protein] reductase (NADPH) (n-C18:1), EC 1.3.1.10
   H+ + Trans-3-cis-11-vacceoyl-[acyl-carrier protein] + NADPH → NADP+ + Cis-octadec-11-enoyl-[acyl-carrier protein] (n-C18:1)  (cytoplasm)
   Genes: G_KOQ42462__46__1
   MetaNetX MNXR97862

50. Acyl-[acyl-carrier-protein] synthetase  (n-C16:1)
   Hexadecenoate (n-C16:1) + ATP + Acyl carrier protein → Cis-hexadec-9-enoyl-[acyl-carrier protein] (n-C16:1) + Diphosphate + AMP  (cytoplasm)
   Genes: G_KOQ41104__46__1
   MetaNetX MNXR95143

51. Acyl-[acyl-carrier-protein] synthetase  (n-C18:1)
   Octadecenoate (n-C18:1) + ATP + Acyl carrier protein → Diphosphate + Cis-octadec-11-enoyl-[acyl-carrier protein] (n-C18:1) + AMP  (cytoplasm)
   Genes: G_KOQ41104__46__1
   MetaNetX MNXR95144

52. Acyl-[acyl-carrier-protein] synthetase  (n-C10:0), EC 6.2.1.20
   Decanoate (n-C10:0) + ATP + Acyl carrier protein → Diphosphate + Decanoyl-ACP (n-C10:0ACP) + AMP  (cytoplasm)
   Genes: G_KOQ47368__46__1
   MetaNetX MNXR95147

53. 3-oxoacyl-[acyl-carrier-protein] synthase (n-C12:0), EC 2.3.1.86
   H+ + Decanoyl-ACP (n-C10:0ACP) + Malonyl-[acyl-carrier protein] → 3-Oxododecanoyl-[acyl-carrier protein] + CO2 + Acyl carrier protein  (cytoplasm)
   Genes: G_KOQ41105__46__1
   MetaNetX MNXR94955

54. 3-oxoacyl-[acyl-carrier-protein] reductase (n-C12:0), EC 2.3.1.86, 2.3.1.-, 2.3.1.85, 1.1.1.100
   H+ + NADPH + 3-Oxododecanoyl-[acyl-carrier protein] ⇌ NADP+ + (R)-3-Hydroxydodecanoyl-[acyl-carrier protein]  (cytoplasm)
   Genes: G_KOQ41103__46__1
   KEGG R04964; MetaNetX MNXR94942

55. 3-hydroxyacyl-[acyl-carrier-protein] dehydratase (n-C12:0), EC 2.3.1.85, 4.2.1.58, 4.2.1.60, 2.3.1.86, 4.2.1.61, 4.2.1.59, 2.3.1.-
   (R)-3-Hydroxydodecanoyl-[acyl-carrier protein] → H2O + Trans-Dodec-2-enoyl-[acyl-carrier protein]  (cytoplasm)
   Genes: G_KOQ50705__46__1
   KEGG R04965; MetaNetX MNXR94877

56. Enoyl-[acyl-carrier-protein] reductase (NADPH) (n-C12:0), EC 2.3.1.86
   H+ + Trans-Dodec-2-enoyl-[acyl-carrier protein] + NADPH → NADP+ + Dodecanoyl-ACP (n-C12:0ACP)  (cytoplasm)
   Genes: G_KOQ42462__46__1
   MetaNetX MNXR97848

57. 3-oxoacyl-[acyl-carrier-protein] synthase (n-C14:0), EC 2.3.1.86
   H+ + Dodecanoyl-ACP (n-C12:0ACP) + Malonyl-[acyl-carrier protein] → 3-Oxotetradecanoyl-[acyl-carrier protein] + CO2 + Acyl carrier protein  (cytoplasm)
   Genes: G_KOQ41105__46__1
   MetaNetX MNXR94957

58. 3-oxoacyl-[acyl-carrier-protein] reductase (n-C14:0), EC 2.3.1.86, 2.3.1.-, 2.3.1.85, 1.1.1.100
   H+ + NADPH + 3-Oxotetradecanoyl-[acyl-carrier protein] ⇌ NADP+ + (R)-3-Hydroxytetradecanoyl-[acyl-carrier protein]  (cytoplasm)
   Genes: G_KOQ41103__46__1
   KEGG R04566; MetaNetX MNXR94944

59. 3-hydroxyacyl-[acyl-carrier-protein] dehydratase (n-C14:0), EC 2.3.1.85, 2.3.1.86, 4.2.1.61, 4.2.1.59, 2.3.1.-
   (R)-3-Hydroxytetradecanoyl-[acyl-carrier protein] → H2O + Trans-Tetradec-2-enoyl-[acyl-carrier protein]  (cytoplasm)
   Genes: G_KOQ43612__46__1 or G_KOQ50705__46__1
   KEGG R04568; MetaNetX MNXR94879

60. Enoyl-[acyl-carrier-protein] reductase (NADH) (n-C14:0), EC 2.3.1.-
   H+ + Trans-Tetradec-2-enoyl-[acyl-carrier protein] + NADH → NAD+ + Myristoyl-ACP (n-C14:0ACP)  (cytoplasm)
   Genes: G_KOQ42462__46__1
   MetaNetX MNXR97851

61. Enoyl-[acyl-carrier-protein] reductase (NADPH) (n-C14:0), EC 2.3.1.86
   H+ + Trans-Tetradec-2-enoyl-[acyl-carrier protein] + NADPH → NADP+ + Myristoyl-ACP (n-C14:0ACP)  (cytoplasm)
   Genes: G_KOQ42462__46__1
   MetaNetX MNXR97852

62. Acyl-[acyl-carrier-protein] synthetase  (n-C8:0), EC 6.2.1.
   Octanoate (n-C8:0) + ATP + Acyl carrier protein → Diphosphate + Octanoyl-ACP (n-C8:0ACP) + AMP  (cytoplasm)
   Genes: G_KOQ41104__46__1 and G_KOQ49087__46__1
   MetaNetX MNXR95148

63. 3-oxoacyl-[acyl-carrier-protein] synthase (n-C10:0), EC 2.3.1.86
   H+ + Octanoyl-ACP (n-C8:0ACP) + Malonyl-[acyl-carrier protein] → 3-Oxodecanoyl-[acyl-carrier protein] + CO2 + Acyl carrier protein  (cytoplasm)
   Genes: G_KOQ41105__46__1
   MetaNetX MNXR94954

64. 3-oxoacyl-[acyl-carrier-protein] reductase (n-C10:0), EC 2.3.1.86, 2.3.1.-, 2.3.1.85, 1.1.1.100
   H+ + 3-Oxodecanoyl-[acyl-carrier protein] + NADPH ⇌ NADP+ + (R)-3-Hydroxydecanoyl-[acyl-carrier protein]  (cytoplasm)
   Genes: G_KOQ41103__46__1 or G_KOQ43613__46__1
   KEGG R04534; MetaNetX MNXR94941

65. 3-hydroxyacyl-[acyl-carrier-protein] dehydratase (n-C10:0), EC 2.3.1.85, 4.2.1.58, 4.2.1.60, 2.3.1.86, 4.2.1.61, 4.2.1.59, 2.3.1.-
   (R)-3-Hydroxydecanoyl-[acyl-carrier protein] → Trans-Dec-2-enoyl-[acyl-carrier protein] + H2O  (cytoplasm)
   Genes: G_KOQ43612__46__1 or G_KOQ50705__46__1
   KEGG R04535; MetaNetX MNXR94876

66. Enoyl-[acyl-carrier-protein] reductase (NADPH) (n-C10:0), EC 2.3.1.86
   H+ + Trans-Dec-2-enoyl-[acyl-carrier protein] + NADPH → NADP+ + Decanoyl-ACP (n-C10:0ACP)  (cytoplasm)
   Genes: G_KOQ42462__46__1
   MetaNetX MNXR97846

67. Enoyl-[acyl-carrier-protein] reductase (NADH) (n-C10:0), EC 2.3.1.-
   H+ + Trans-Dec-2-enoyl-[acyl-carrier protein] + NADH → NAD+ + Decanoyl-ACP (n-C10:0ACP)  (cytoplasm)
   Genes: G_KOQ42462__46__1
   MetaNetX MNXR97845

68. Acyl-[acyl-carrier-protein] synthetase  (n-C18:0), EC 6.2.1.20
   Octadecanoate (n-C18:0) + ATP + Acyl carrier protein → Diphosphate + Octadecanoyl-ACP (n-C18:0ACP) + AMP  (cytoplasm)
   Genes: G_KOQ41104__46__1
   MetaNetX MNXR95145

69. Acyl-[acyl-carrier-protein] synthetase  (n-C12:0), EC 6.2.1.
   ATP + Dodecanoate (n-C12:0) + Acyl carrier protein → Diphosphate + Dodecanoyl-ACP (n-C12:0ACP) + AMP  (cytoplasm)
   Genes: G_KOQ41104__46__1
   MetaNetX MNXR95146

70. Enoyl-[acyl-carrier-protein] reductase (NADH) (n-C12:0), EC 2.3.1.-
   H+ + Trans-Dodec-2-enoyl-[acyl-carrier protein] + NADH → NAD+ + Dodecanoyl-ACP (n-C12:0ACP)  (cytoplasm)
   Genes: G_KOQ42462__46__1
   MetaNetX MNXR97847

71. Enoyl-[acyl-carrier-protein] reductase (NADPH) (n-C16:1), EC 1.3.1.10
   H+ + Trans-3-cis-9-palmitoleoyl-[acyl-carrier protein] + NADPH → Cis-hexadec-9-enoyl-[acyl-carrier protein] (n-C16:1) + NADP+  (cytoplasm)
   Genes: G_KOQ42462__46__1
   MetaNetX MNXR97858

72. Fatty-acid-CoA ligase (octadecanoate transport via vectoral Co-A coupling)
   H+ [periplasm] + ATP [cytoplasm] + Octadecanoate (n-C18:0) [periplasm] + CoA [cytoplasm] → H+ [cytoplasm] + Diphosphate [cytoplasm] + Stearoyl-CoA (n-C18:0CoA) [cytoplasm] + AMP [cytoplasm]
   Genes: G_KOQ37503__46__1 or G_KOQ52110__46__1 or G_KOQ47452__46__1 or G_KOQ50775__46__1 or G_KOQ50762__46__1 or G_KOQ50818__46__1 or G_KOQ51714__46__1 or G_KOQ45579__46__1 or G_KOQ44022__46__1 or G_KOQ46114__46__1 or G_KOQ43391__46__1 or G_KOQ48259__46__1 or G_KOQ38205__46__1 or G_KOQ38205__46__1 or G_KOQ41816__46__1 or G_KOQ46529__46__1 or G_KOQ51968__46__1
   Rhea 51723, 51720; MetaNetX MNXR99167

73. Fatty-acid-CoA thioesterase (octadecanoate), EC 3.1.2.2
   H2O + Stearoyl-CoA (n-C18:0CoA) → H+ + Octadecanoate (n-C18:0) + CoA  (cytoplasm)
   Genes: G_KOQ38910__46__1
   Rhea 30142, 30140; KEGG R08174; MetaNetX MNXR99133

74. Undecaprenyl-diphosphatase
   Undecaprenyl diphosphate + H2O → H+ + Phosphate + Undecaprenyl phosphate  (cytoplasm)
   Genes: G_KOQ51839__46__1 or G_KOQ50529__46__1
   Rhea 17069, 17070; MetaNetX MNXR105042

75. Undecaprenyl-diphosphatase (periplasm)
   Undecaprenyl diphosphate + H2O → H+ + Undecaprenyl phosphate + Phosphate  (periplasm)
   Genes: G_KOQ51839__46__1 or G_KOQ50529__46__1
   Rhea 17069, 17070; MetaNetX MNXR105042

76. Fatty-acid-CoA ligase (octanoate transport via vectoral Co-A coupling)
   H+ [periplasm] + ATP [cytoplasm] + Octanoate (n-C8:0) [periplasm] + CoA [cytoplasm] → H+ [cytoplasm] + Octanoyl-CoA (n-C8:0CoA) [cytoplasm] + Diphosphate [cytoplasm] + AMP [cytoplasm]
   Genes: G_KOQ41816__46__1 or G_KOQ48259__46__1
   Rhea 51824, 51825; MetaNetX MNXR99206

77. Fatty-acid-CoA ligase (hexanoate transport via vectoral Co-A coupling)
   H+ [periplasm] + ATP [cytoplasm] + Hexanoate (n-C6:0) [periplasm] + CoA [cytoplasm] → H+ [cytoplasm] + Diphosphate [cytoplasm] + Hexanoyl-CoA (n-C6:0CoA) [cytoplasm] + AMP [cytoplasm]
   Genes: G_KOQ41816__46__1 or G_KOQ48259__46__1
   MetaNetX MNXR99204

78. Fatty-acid-CoA ligase (decanoate transport via vectoral Co-A coupling)
   H+ [periplasm] + ATP [cytoplasm] + CoA [cytoplasm] + Decanoate (n-C10:0) [periplasm] → H+ [cytoplasm] + Diphosphate [cytoplasm] + Decanoyl-CoA (n-C10:0CoA) [cytoplasm] + AMP [cytoplasm]
   Genes: G_KOQ41816__46__1 or G_KOQ48259__46__1
   MetaNetX MNXR99142

79. Fatty-acid-CoA thioesterase (decanoate), EC 3.1.2.2
   H2O + Decanoyl-CoA (n-C10:0CoA) → Decanoate (n-C10:0) + H+ + CoA  (cytoplasm)
   Genes: G_KOQ39364__46__1
   MetaNetX MNXR99127

80. Fatty-acid-CoA ligase (dodecanoate transport via vectoral Co-A coupling)
   H+ [periplasm] + ATP [cytoplasm] + Dodecanoate (n-C12:0) [periplasm] + CoA [cytoplasm] → H+ [cytoplasm] + Dodecanoyl-CoA (n-C12:0CoA) [cytoplasm] + Diphosphate [cytoplasm] + AMP [cytoplasm]
   Genes: G_KOQ41816__46__1 or G_KOQ48259__46__1
   MetaNetX MNXR99144

81. Fatty-acid-CoA thioesterase (dodecanoate), EC 3.1.2.2
   Dodecanoyl-CoA (n-C12:0CoA) + H2O → H+ + Dodecanoate (n-C12:0) + CoA  (cytoplasm)
   MetaNetX MNXR99128

82. D-alanine-D-alanine ligase (reversible), EC 6.3.2.4
   ATP + 2 D-Alanine ⇌ H+ + ADP + Phosphate + D-Alanyl-D-alanine  (cytoplasm)
   Genes: G_KOQ48531__46__1
   Rhea 11226, 11224; KEGG R01150; MetaNetX MNXR95678

83. Fatty-acid-CoA ligase (octadecenoate transport via vectoral Co-A coupling)
   Octadecenoate (n-C18:1) [periplasm] + H+ [periplasm] + ATP [cytoplasm] + CoA [cytoplasm] → H+ [cytoplasm] + Octadecenoyl-CoA (n-C18:1CoA) [cytoplasm] + Diphosphate [cytoplasm] + AMP [cytoplasm]
   Genes: G_KOQ41816__46__1 or G_KOQ48259__46__1
   MetaNetX MNXR99173

84. Fatty-acid-CoA ligase (tetradecenoate transport via vectoral Co-A coupling)
   H+ [periplasm] + ATP [cytoplasm] + Tetradecenoate (n-C14:1) [periplasm] + CoA [cytoplasm] → H+ [cytoplasm] + Tetradecenoyl-CoA (n-C14:1CoA) [cytoplasm] + Diphosphate [cytoplasm] + AMP [cytoplasm]
   Genes: G_KOQ41816__46__1 or G_KOQ48259__46__1
   MetaNetX MNXR99149

85. Fatty-acid-CoA ligase (hexadecenoate transport via vectoral Co-A coupling)
   H+ [periplasm] + ATP [cytoplasm] + CoA [cytoplasm] + Hexadecenoate (n-C16:1) [periplasm] → H+ [cytoplasm] + Hexadecenoyl-CoA (n-C16:1CoA) [cytoplasm] + Diphosphate [cytoplasm] + AMP [cytoplasm]
   Genes: G_KOQ41816__46__1 or G_KOQ48259__46__1
   MetaNetX MNXR99158

86. Fatty-acid-CoA thioesterase (hexadecenoate)
   Hexadecenoyl-CoA (n-C16:1CoA) + H2O → H+ + Hexadecenoate (n-C16:1) + CoA  (cytoplasm)
   Genes: G_KOQ41677__46__1
   MetaNetX MNXR99132

87. 3-oxoacyl-[acyl-carrier-protein] synthase (n-C12:1), EC 2.3.1.41
   H+ + Malonyl-[acyl-carrier protein] + Cis-dec-3-enoyl-[acyl-carrier protein] (n-C10:1) → 3-oxo-cis-dodec-5-enoyl-[acyl-carrier protein] + CO2 + Acyl carrier protein  (cytoplasm)
   Genes: G_KOQ43614__46__1 or G_KOQ43611__46__1 or G_KOQ49621__46__1
   MetaNetX MNXR94956

88. 3-oxoacyl-[acyl-carrier-protein] reductase (n-C12:1), EC 1.1.1.100
   3-oxo-cis-dodec-5-enoyl-[acyl-carrier protein] + H+ + NADPH → NADP+ + (R)-3-hydroxy-cis-dodec-5-enoyl-[acyl-carrier protein]  (cytoplasm)
   Genes: G_KOQ41103__46__1 or G_KOQ43613__46__1
   MetaNetX MNXR94943

89. 3-hydroxyacyl-[acyl-carrier-protein] dehydratase (n-C12:1), EC 4.2.1.61
   (R)-3-hydroxy-cis-dodec-5-enoyl-[acyl-carrier protein] → Trans-3-cis-5-dodecenoyl-[acyl-carrier protein] + H2O  (cytoplasm)
   Genes: G_KOQ50705__46__1
   MetaNetX MNXR94878

90. Enoyl-[acyl-carrier-protein] reductase (NADPH) (n-C12:1), EC 1.3.1.10
   H+ + Trans-3-cis-5-dodecenoyl-[acyl-carrier protein] + NADPH → NADP+ + Cis-dodec-5-enoyl-[acyl-carrier protein] (n-C12:1)  (cytoplasm)
   Genes: G_KOQ42462__46__1
   MetaNetX MNXR97850

91. 3-oxoacyl-[acyl-carrier-protein] synthase (n-C14:1), EC 2.3.1.41
   H+ + Cis-dodec-5-enoyl-[acyl-carrier protein] (n-C12:1) + Malonyl-[acyl-carrier protein] → CO2 + 3-oxo-cis-myristol-7-eoyl-[acyl-carrier protein] + Acyl carrier protein  (cytoplasm)
   Genes: G_KOQ43614__46__1 or G_KOQ43611__46__1 or G_KOQ49621__46__1
   MetaNetX MNXR94958

92. 3-oxoacyl-[acyl-carrier-protein] reductase (n-C14:1), EC 1.1.1.100
   H+ + NADPH + 3-oxo-cis-myristol-7-eoyl-[acyl-carrier protein] → NADP+ + (R)-3-hydroxy-cis-myristol-7-eoyl-[acyl-carrier protein]  (cytoplasm)
   Genes: G_KOQ41103__46__1 or G_KOQ43613__46__1
   MetaNetX MNXR94945

93. 3-hydroxyacyl-[acyl-carrier-protein] dehydratase (n-C14:1), EC 4.2.1.61
   (R)-3-hydroxy-cis-myristol-7-eoyl-[acyl-carrier protein] → Trans-3-cis-7-myristoleoyl-[acyl-carrier protein] + H2O  (cytoplasm)
   Genes: G_KOQ50705__46__1
   MetaNetX MNXR94880

94. Enoyl-[acyl-carrier-protein] reductase (NADPH) (n-C14:1), EC 1.3.1.10
   H+ + Trans-3-cis-7-myristoleoyl-[acyl-carrier protein] + NADPH → Cis-tetradec-7-enoyl-[acyl-carrier protein] (n-C14:1) + NADP+  (cytoplasm)
   Genes: G_KOQ42462__46__1
   MetaNetX MNXR97854

95. Enoyl-[acyl-carrier-protein] reductase (NADH) (n-C14:1), EC 1.3.1.9
   H+ + Trans-3-cis-7-myristoleoyl-[acyl-carrier protein] + NADH → NAD+ + Cis-tetradec-7-enoyl-[acyl-carrier protein] (n-C14:1)  (cytoplasm)
   Genes: G_KOQ51465__46__1 or G_KOQ42727__46__1 or G_KOQ42462__46__1
   MetaNetX MNXR97853

96. Enoyl-[acyl-carrier-protein] reductase (NADH) (n-C12:1), EC 1.3.1.9
   H+ + Trans-3-cis-5-dodecenoyl-[acyl-carrier protein] + NADH → NAD+ + Cis-dodec-5-enoyl-[acyl-carrier protein] (n-C12:1)  (cytoplasm)
   Genes: G_KOQ51465__46__1 or G_KOQ42727__46__1 or G_KOQ42462__46__1
   MetaNetX MNXR97849

97. 3-oxoacyl-[acyl-carrier-protein] reductase (n-C4:0), EC 1.1.1.100
   H+ + Acetoacetyl-ACP + NADPH ⇌ NADP+ + (3R)-3-Hydroxyacyl-[acyl-carrier protein]  (cytoplasm)
   Genes: G_KOQ41103__46__1 or G_KOQ43613__46__1
   MetaNetX MNXR94950

98. 3-hydroxyacyl-[acyl-carrier-protein] dehydratase (n-C4:0), EC 4.2.1.58
   (3R)-3-Hydroxyacyl-[acyl-carrier protein] → H2O + But-2-enoyl-[acyl-carrier protein]  (cytoplasm)
   Genes: G_KOQ50705__46__1
   MetaNetX MNXR94885

99. Enoyl-[acyl-carrier-protein] reductase (NADPH) (n-C4:0), EC 2.3.1.86
   H+ + NADPH + But-2-enoyl-[acyl-carrier protein] → Butyryl-ACP (n-C4:0ACP) + NADP+  (cytoplasm)
   Genes: G_KOQ42462__46__1
   MetaNetX MNXR97864

100. 3-oxoacyl-[acyl-carrier-protein] synthase (n-C6:0), EC 2.3.1.86
   H+ + Butyryl-ACP (n-C4:0ACP) + Malonyl-[acyl-carrier protein] → 3-Oxohexanoyl-[acyl-carrier protein] + CO2 + Acyl carrier protein  (cytoplasm)
   Genes: G_KOQ41105__46__1
   MetaNetX MNXR94963

101. 3-oxoacyl-[acyl-carrier-protein] reductase (n-C6:0), EC 2.3.1.86, 2.3.1.-, 2.3.1.85, 1.1.1.100
   3-Oxohexanoyl-[acyl-carrier protein] + H+ + NADPH ⇌ NADP+ + (R)-3-Hydroxyhexanoyl-[acyl-carrier protein]  (cytoplasm)
   Genes: G_KOQ41103__46__1 or G_KOQ43613__46__1
   KEGG R04953; MetaNetX MNXR94952

102. 3-hydroxyacyl-[acyl-carrier-protein] dehydratase (n-C6:0), EC 2.3.1.85, 4.2.1.58, 2.3.1.86, 4.2.1.59, 2.3.1.-
   (R)-3-Hydroxyhexanoyl-[acyl-carrier protein] → Trans-Hex-2-enoyl-[acyl-carrier protein] + H2O  (cytoplasm)
   Genes: G_KOQ43612__46__1 or G_KOQ50705__46__1
   KEGG R04954; MetaNetX MNXR94887

103. Enoyl-[acyl-carrier-protein] reductase (NADPH) (n-C6:0), EC 2.3.1.86
   H+ + Trans-Hex-2-enoyl-[acyl-carrier protein] + NADPH → Hexanoyl-ACP (n-C6:0ACP) + NADP+  (cytoplasm)
   Genes: G_KOQ42462__46__1
   MetaNetX MNXR97866

104. 3-oxoacyl-[acyl-carrier-protein] synthase (n-C8:0), EC 2.3.1.86
   H+ + Hexanoyl-ACP (n-C6:0ACP) + Malonyl-[acyl-carrier protein] → CO2 + 3-Oxooctanoyl-[acyl-carrier protein] + Acyl carrier protein  (cytoplasm)
   Genes: G_KOQ41105__46__1
   MetaNetX MNXR94964

105. 3-oxoacyl-[acyl-carrier-protein] reductase (n-C8:0), EC 2.3.1.86, 2.3.1.-, 2.3.1.85, 1.1.1.100
   H+ + NADPH + 3-Oxooctanoyl-[acyl-carrier protein] ⇌ (R)-3-Hydroxyoctanoyl-[acyl-carrier protein] + NADP+  (cytoplasm)
   Genes: G_KOQ41103__46__1 or G_KOQ43613__46__1
   KEGG R04536; MetaNetX MNXR94953

106. 3-hydroxyacyl-[acyl-carrier-protein] dehydratase (n-C8:0), EC 2.3.1.85, 4.2.1.58, 2.3.1.86, 4.2.1.61, 4.2.1.59, 2.3.1.-
   (R)-3-Hydroxyoctanoyl-[acyl-carrier protein] → Trans-Oct-2-enoyl-[acyl-carrier protein] + H2O  (cytoplasm)
   Genes: G_KOQ50705__46__1
   KEGG R04537; MetaNetX MNXR94888

107. Enoyl-[acyl-carrier-protein] reductase (NADPH) (n-C8:0), EC 2.3.1.86
   H+ + Trans-Oct-2-enoyl-[acyl-carrier protein] + NADPH → NADP+ + Octanoyl-ACP (n-C8:0ACP)  (cytoplasm)
   Genes: G_KOQ42462__46__1
   MetaNetX MNXR97868

108. Enoyl-[acyl-carrier-protein] reductase (NADH) (n-C8:0), EC 2.3.1.-
   H+ + Trans-Oct-2-enoyl-[acyl-carrier protein] + NADH → NAD+ + Octanoyl-ACP (n-C8:0ACP)  (cytoplasm)
   Genes: G_KOQ42462__46__1
   MetaNetX MNXR97867

109. Enoyl-[acyl-carrier-protein] reductase (NADH) (n-C6:0), EC 2.3.1.-
   H+ + Trans-Hex-2-enoyl-[acyl-carrier protein] + NADH → Hexanoyl-ACP (n-C6:0ACP) + NAD+  (cytoplasm)
   Genes: G_KOQ42462__46__1
   MetaNetX MNXR97865

110. Enoyl-[acyl-carrier-protein] reductase (NADH) (n-C4:0), EC 2.3.1.-
   H+ + But-2-enoyl-[acyl-carrier protein] + NADH → NAD+ + Butyryl-ACP (n-C4:0ACP)  (cytoplasm)
   Genes: G_KOQ42462__46__1
   MetaNetX MNXR97863

111. ?-D-xyloside xylohydrolase
   Isoprimeverose + H2O → D-Glucose + D-Xylose  (cytoplasm)
   Genes: G_KOQ40660__46__1

112. Glucose-1-phosphate thymidylyltransferase, EC 2.7.7.24
   H+ + DTTP + D-Glucose 1-phosphate → Diphosphate + DTDPglucose  (cytoplasm)
   Genes: G_KOQ47279__46__1
   Rhea 15226, 15227; KEGG R02328; MetaNetX MNXR99846

113. DTDP-4-dehydrorhamnose reductase, EC 1.1.1.133
   H+ + NADPH + DTDP-4-dehydro-6-deoxy-L-mannose → NADP+ + DTDP-L-rhamnose  (cytoplasm)
   Genes: G_KOQ44079__46__1
   Rhea 21796, 21797; KEGG R02777; MetaNetX MNXR104760

Subsystem: Cell Envelope Biosynthesis